Biosynthesis of secondary metabolites - Streptomyces sp. CdTB01 (part 1 of 3)
KEGG pathway scx01110
Organism: Streptomyces sp. CdTB01 (Prokaryotes > Bacteria > Actinomycetota > Streptomyces)
Projected from a reference pathway through KEGG orthologs, so not all of it need apply to this organism.
Class: Pathway map

Valine/isoleucine biosynthesis, pyruvate => valine / 2-oxobutanoate => isoleucine (module M00019, complete in this genome):
1) Pyruvate <=> (S)-2-Acetolactate. (S)-2-Acetolactate + CO2 <=> 2 Pyruvate (R00226, EC 2.2.1.6). Catalysed by acetolactate synthase I/II/III large subunit: AS200_15885, AS200_28525, AS200_36935, AS200_39040; acetolactate synthase I/III small subunit: AS200_15880.
2) (S)-2-Acetolactate <=> 3-Hydroxy-3-methyl-2-oxobutanoic acid (R05071, EC 1.1.1.86). Catalysed by ketol-acid reductoisomerase: AS200_15875.
3) 3-Hydroxy-3-methyl-2-oxobutanoic acid <=> (R)-2,3-Dihydroxy-3-methylbutanoate. (R)-2,3-Dihydroxy-3-methylbutanoate + NADP+ <=> 3-Hydroxy-3-methyl-2-oxobutanoic acid + NADPH + H+ (R04440, EC 1.1.1.86). Catalysed by ketol-acid reductoisomerase: AS200_15875.
Alternative to steps 2-3: (S)-2-Acetolactate => (R)-2,3-Dihydroxy-3-methylbutanoate. (R)-2,3-Dihydroxy-3-methylbutanoate + NADP+ <=> (S)-2-Acetolactate + NADPH + H+ (R04439, EC 1.1.1.86). Catalysed by ketol-acid reductoisomerase: AS200_15875.
4) (R)-2,3-Dihydroxy-3-methylbutanoate <=> 3-Methyl-2-oxobutanoic acid. (R)-2,3-Dihydroxy-3-methylbutanoate <=> 3-Methyl-2-oxobutanoic acid + H2O (R04441, EC 4.2.1.9). Catalysed by dihydroxy-acid dehydratase: AS200_21535.
5) 3-Methyl-2-oxobutanoic acid <=> L-Valine. L-Valine + 2-Oxoglutarate <=> 3-Methyl-2-oxobutanoic acid + L-Glutamate (R01214, EC 2.6.1.42). Catalysed by branched-chain amino acid aminotransferase: AS200_15810, AS200_35920.
6) New starting compound: 2-Oxobutanoate <=> (S)-2-Aceto-2-hydroxybutanoate. Pyruvate + 2-Oxobutanoate <=> (S)-2-Aceto-2-hydroxybutanoate + CO2 (R08648, EC 2.2.1.6). Catalysed by acetolactate synthase I/II/III large subunit: AS200_15885, AS200_28525, AS200_36935, AS200_39040; acetolactate synthase I/III small subunit: AS200_15880.
7) (S)-2-Aceto-2-hydroxybutanoate <=> (R)-3-Hydroxy-3-methyl-2-oxopentanoate (R05069, EC 1.1.1.86). Catalysed by ketol-acid reductoisomerase: AS200_15875.
8) (R)-3-Hydroxy-3-methyl-2-oxopentanoate <=> (R)-2,3-Dihydroxy-3-methylpentanoate. (R)-2,3-Dihydroxy-3-methylpentanoate + NADP+ <=> (R)-3-Hydroxy-3-methyl-2-oxopentanoate + NADPH + H+ (R05068, EC 1.1.1.86). Catalysed by ketol-acid reductoisomerase: AS200_15875.
9) (R)-2,3-Dihydroxy-3-methylpentanoate <=> (S)-3-Methyl-2-oxopentanoic acid. (R)-2,3-Dihydroxy-3-methylpentanoate <=> (S)-3-Methyl-2-oxopentanoic acid + H2O (R05070, EC 4.2.1.9). Catalysed by dihydroxy-acid dehydratase: AS200_21535.
10) (S)-3-Methyl-2-oxopentanoic acid <=> L-Isoleucine. L-Isoleucine + 2-Oxoglutarate <=> (S)-3-Methyl-2-oxopentanoic acid + L-Glutamate (R02199, EC 2.6.1.42). Catalysed by branched-chain amino acid aminotransferase: AS200_15810, AS200_35920.

Histidine biosynthesis, PRPP => histidine (module M00026, complete in this genome):
1) 5-Phospho-alpha-D-ribose 1-diphosphate <=> 1-(5-Phospho-D-ribosyl)-ATP. 1-(5-Phospho-D-ribosyl)-ATP + Diphosphate <=> ATP + 5-Phospho-alpha-D-ribose 1-diphosphate (R01071, EC 2.4.2.17). Catalysed by ATP phosphoribosyltransferase: AS200_36465.
2) 1-(5-Phospho-D-ribosyl)-ATP <=> Phosphoribosyl-AMP. 1-(5-Phospho-D-ribosyl)-ATP + H2O <=> Phosphoribosyl-AMP + Diphosphate (R04035, EC 3.6.1.31). Catalysed by phosphoribosyl-ATP pyrophosphohydrolase: hisE (AS200_36460).
3) Phosphoribosyl-AMP <=> 5-(5-Phospho-D-ribosylaminoformimino)-1-(5-phosphoribosyl)-imidazole-4-carboxamide. Phosphoribosyl-AMP + H2O <=> 5-(5-Phospho-D-ribosylaminoformimino)-1-(5-phosphoribosyl)-imidazole-4-carboxamide (R04037, EC 3.5.4.19). Catalysed by phosphoribosyl-AMP cyclohydrolase: AS200_32695.
4) 5-(5-Phospho-D-ribosylaminoformimino)-1-(5-phosphoribosyl)-imidazole-4-carboxamide <=> N-(5'-Phospho-D-1'-ribulosylformimino)-5-amino-1-(5''-phospho-D-ribosyl)-4-imidazolecarboxamide (R04640, EC 5.3.1.16). Catalysed by phosphoribosyl isomerase A: AS200_32665.
5) N-(5'-Phospho-D-1'-ribulosylformimino)-5-amino-1-(5''-phospho-D-ribosyl)-4-imidazolecarboxamide <=> D-erythro-1-(Imidazol-4-yl)glycerol 3-phosphate. N-(5'-Phospho-D-1'-ribulosylformimino)-5-amino-1-(5''-phospho-D-ribosyl)-4-imidazolecarboxamide + L-Glutamine <=> D-erythro-1-(Imidazol-4-yl)glycerol 3-phosphate + 1-(5'-Phosphoribosyl)-5-amino-4-imidazolecarboxamide + L-Glutamate (R04558, EC 4.3.2.10). Catalysed by imidazole glycerol-phosphate synthase subunit HisF: AS200_32675; imidazole glycerol-phosphate synthase subunit HisH: AS200_32660.
6) D-erythro-1-(Imidazol-4-yl)glycerol 3-phosphate <=> 3-(Imidazol-4-yl)-2-oxopropyl phosphate. D-erythro-1-(Imidazol-4-yl)glycerol 3-phosphate <=> 3-(Imidazol-4-yl)-2-oxopropyl phosphate + H2O (R03457, EC 4.2.1.19). Catalysed by imidazoleglycerol-phosphate dehydratase: AS200_32650.
7) 3-(Imidazol-4-yl)-2-oxopropyl phosphate <=> L-Histidinol phosphate. L-Histidinol phosphate + 2-Oxoglutarate <=> 3-(Imidazol-4-yl)-2-oxopropyl phosphate + L-Glutamate (R03243, EC 2.6.1.9). Catalysed by histidinol-phosphate aminotransferase: AS200_02460, AS200_02775, AS200_23700, AS200_32645, AS200_33935.
8) L-Histidinol phosphate <=> L-Histidinol. L-Histidinol phosphate + H2O <=> L-Histidinol + Orthophosphate (R03013, EC 3.1.3.15). Catalysed by histidinol-phosphatase: AS200_17790, AS200_42470.
9) L-Histidinol <=> L-Histidinal. L-Histidinol + NAD+ <=> L-Histidinal + NADH + H+ (R03012, EC 1.1.1.23). Catalysed by histidinol dehydrogenase: AS200_32640.
10) L-Histidinal <=> L-Histidine. L-Histidinal + H2O + NAD+ <=> L-Histidine + NADH + H+ (R01163, EC 1.1.1.23). Catalysed by histidinol dehydrogenase: AS200_32640.

C5 isoprenoid biosynthesis, non-mevalonate pathway (module M00096, complete in this genome):
1) D-Glyceraldehyde 3-phosphate + Pyruvate <=> 1-Deoxy-D-xylulose 5-phosphate. Pyruvate + D-Glyceraldehyde 3-phosphate <=> 1-Deoxy-D-xylulose 5-phosphate + CO2 (R05636, EC 2.2.1.7). Catalysed by 1-deoxy-D-xylulose-5-phosphate synthase: AS200_08970, AS200_12385.
2) 1-Deoxy-D-xylulose 5-phosphate <=> 2-C-Methyl-D-erythritol 4-phosphate. 2-C-Methyl-D-erythritol 4-phosphate + NADP+ <=> 1-Deoxy-D-xylulose 5-phosphate + NADPH + H+ (R05688, EC 1.1.1.267). Catalysed by 1-deoxy-D-xylulose-5-phosphate reductoisomerase: AS200_13710.
3) 2-C-Methyl-D-erythritol 4-phosphate <=> 4-(Cytidine 5'-diphospho)-2-C-methyl-D-erythritol. 2-C-Methyl-D-erythritol 4-phosphate + CTP <=> 4-(Cytidine 5'-diphospho)-2-C-methyl-D-erythritol + Diphosphate (R05633, EC 2.7.7.60). Catalysed by 2-C-methyl-D-erythritol 4-phosphate cytidylyltransferase: AS200_25050.
4) 4-(Cytidine 5'-diphospho)-2-C-methyl-D-erythritol <=> 2-Phospho-4-(cytidine 5'-diphospho)-2-C-methyl-D-erythritol. 4-(Cytidine 5'-diphospho)-2-C-methyl-D-erythritol + ATP <=> 2-Phospho-4-(cytidine 5'-diphospho)-2-C-methyl-D-erythritol + ADP (R05634, EC 2.7.1.148). Catalysed by 4-diphosphocytidyl-2-C-methyl-D-erythritol kinase: AS200_26640.
5) 2-Phospho-4-(cytidine 5'-diphospho)-2-C-methyl-D-erythritol <=> 2-C-Methyl-D-erythritol 2,4-cyclodiphosphate. 2-Phospho-4-(cytidine 5'-diphospho)-2-C-methyl-D-erythritol <=> 2-C-Methyl-D-erythritol 2,4-cyclodiphosphate + CMP (R05637, EC 4.6.1.12). Catalysed by 2-C-methyl-D-erythritol 2,4-cyclodiphosphate synthase: AS200_25055.
6) 2-C-Methyl-D-erythritol 2,4-cyclodiphosphate <=> 1-Hydroxy-2-methyl-2-butenyl 4-diphosphate. 2-C-Methyl-D-erythritol 2,4-cyclodiphosphate + 2 Reduced ferredoxin <=> 1-Hydroxy-2-methyl-2-butenyl 4-diphosphate + H2O + 2 Oxidized ferredoxin (R08689, EC 1.17.7.1). Catalysed by (E)-4-hydroxy-3-methylbut-2-enyl-diphosphate synthase: AS200_08975, AS200_13700. Alternatively: 1-Hydroxy-2-methyl-2-butenyl 4-diphosphate + H2O + Oxidized flavodoxin <=> 2-C-Methyl-D-erythritol 2,4-cyclodiphosphate + Reduced flavodoxin (R10859, EC 1.17.7.3). Catalysed by (E)-4-hydroxy-3-methylbut-2-enyl-diphosphate synthase: AS200_08975, AS200_13700.
7) 1-Hydroxy-2-methyl-2-butenyl 4-diphosphate <=> Isopentenyl diphosphate. 1-Hydroxy-2-methyl-2-butenyl 4-diphosphate + 2 Reduced ferredoxin + 2 H+ <=> Isopentenyl diphosphate + 2 Oxidized ferredoxin + H2O (R05884, EC 1.17.7.4). Catalysed by 4-hydroxy-3-methylbut-2-en-1-yl diphosphate reductase: AS200_18535.
8) Isopentenyl diphosphate <=> Dimethylallyl diphosphate (R01123, EC 5.3.3.2). Catalysed by isopentenyl-diphosphate Delta-isomerase: AS200_09060.

Siroheme biosynthesis, glutamyl-tRNA => siroheme (module M00846, complete in this genome):
1) L-Glutamyl-tRNA(Glu) <=> (S)-4-Amino-5-oxopentanoate. L-Glutamyl-tRNA(Glu) + NADPH + H+ <=> (S)-4-Amino-5-oxopentanoate + tRNA(Glu) + NADP+ (R04109, EC 1.2.1.70). Catalysed by glutamyl-tRNA reductase: AS200_21395.
2) (S)-4-Amino-5-oxopentanoate <=> 5-Aminolevulinate. 5-Aminolevulinate <=> (S)-4-Amino-5-oxopentanoate (R02272, EC 5.4.3.8). Catalysed by glutamate-1-semialdehyde 2,1-aminomutase: AS200_21185, AS200_41370.
3) 5-Aminolevulinate <=> Porphobilinogen. 2 5-Aminolevulinate <=> Porphobilinogen + 2 H2O (R00036, EC 4.2.1.24). Catalysed by porphobilinogen synthase: AS200_21380.
4) Porphobilinogen <=> Hydroxymethylbilane. 4 Porphobilinogen + H2O <=> Hydroxymethylbilane + 4 Ammonia (R00084, EC 2.5.1.61). Catalysed by hydroxymethylbilane synthase: AS200_21390, AS200_41230.
5) Hydroxymethylbilane <=> Uroporphyrinogen III. Hydroxymethylbilane <=> Uroporphyrinogen III + H2O (R03165, EC 4.2.1.75). Catalysed by uroporphyrinogen-III synthase: AS200_27635; uroporphyrinogen III methyltransferase / synthase: AS200_21385.
6) Uroporphyrinogen III <=> Precorrin 2. 2 S-Adenosyl-L-methionine + Uroporphyrinogen III <=> 2 S-Adenosyl-L-homocysteine + Precorrin 2 (R03194, EC 2.1.1.107). Catalysed by uroporphyrin-III C-methyltransferase / precorrin-2 dehydrogenase / sirohydrochlorin ferrochelatase: AS200_35850; uroporphyrinogen III methyltransferase / synthase: AS200_21385.
7) Precorrin 2 <=> Sirohydrochlorin. Precorrin 2 + NAD+ <=> Sirohydrochlorin + NADH + H+ (R03947, EC 1.3.1.76). Catalysed by uroporphyrin-III C-methyltransferase / precorrin-2 dehydrogenase / sirohydrochlorin ferrochelatase: AS200_35850.
8) Sirohydrochlorin <=> Siroheme. Siroheme + 2 H+ <=> Fe2+ + Sirohydrochlorin (R02864, EC 4.99.1.4). Catalysed by uroporphyrin-III C-methyltransferase / precorrin-2 dehydrogenase / sirohydrochlorin ferrochelatase: AS200_35850.

Threonine biosynthesis, aspartate => homoserine => threonine (module M00018, complete in this genome):
1) L-Aspartate <=> 4-Phospho-L-aspartate. ATP + L-Aspartate <=> ADP + 4-Phospho-L-aspartate (R00480, EC 2.7.2.4). Catalysed by aspartate kinase: AS200_22340.
2) 4-Phospho-L-aspartate <=> L-Aspartate 4-semialdehyde. L-Aspartate 4-semialdehyde + Orthophosphate + NADP+ <=> 4-Phospho-L-aspartate + NADPH + H+ (R02291, EC 1.2.1.11). Catalysed by aspartate-semialdehyde dehydrogenase: AS200_22335, AS200_29135.
3) L-Aspartate 4-semialdehyde <=> L-Homoserine. L-Homoserine + NAD+ <=> L-Aspartate 4-semialdehyde + NADH + H+ (R01773, EC 1.1.1.3). Catalysed by homoserine dehydrogenase: AS200_16725. Alternatively: L-Homoserine + NADP+ <=> L-Aspartate 4-semialdehyde + NADPH + H+ (R01775, EC 1.1.1.3). Catalysed by homoserine dehydrogenase: AS200_16725.
4) L-Homoserine <=> O-Phospho-L-homoserine. ATP + L-Homoserine <=> ADP + O-Phospho-L-homoserine (R01771, EC 2.7.1.39). Catalysed by homoserine kinase: AS200_16715.
5) O-Phospho-L-homoserine <=> L-Threonine. O-Phospho-L-homoserine + H2O <=> L-Threonine + Orthophosphate (R01466, EC 4.2.3.1). Catalysed by threonine synthase: AS200_16720, AS200_25435.

Lycopene biosynthesis, geranylgeranyl-PP => lycopene (module M00097, complete in this genome):
1) Geranylgeranyl diphosphate <=> Prephytoene diphosphate. 2 Geranylgeranyl diphosphate <=> Diphosphate + Prephytoene diphosphate (R02065, EC 2.5.1.32). Catalysed by 15-cis-phytoene synthase: AS200_09005, AS200_41675.
2) Prephytoene diphosphate <=> 15-cis-Phytoene. Prephytoene diphosphate <=> Diphosphate + 15-cis-Phytoene (R04218, EC 2.5.1.32). Catalysed by 15-cis-phytoene synthase: AS200_09005, AS200_41675.
3) 15-cis-Phytoene <=> 15,9'-dicis-Phytofluene. Reaction R09653. No gene is listed for this step.
4) 15,9'-dicis-Phytofluene <=> 9,15,9'-tricis-zeta-Carotene. Reaction R09654. No gene is listed for this step.
5) 9,15,9'-tricis-zeta-Carotene <=> 9,9'-dicis-zeta-Carotene. Reaction R09655. No gene is listed for this step.
6) 9,9'-dicis-zeta-Carotene <=> 7,9,9'-tricis-Neurosporene. Reaction R09656. No gene is listed for this step.
7) 7,9,9'-tricis-Neurosporene <=> 7,9,7',9'-tetracis-Lycopene. Reaction R09658. No gene is listed for this step.
8) 7,9,7',9'-tetracis-Lycopene <=> Lycopene. Reaction R07512. No gene is listed for this step.
9) From the product of step 2: 15-cis-Phytoene <=> all-trans-Phytofluene. 15-cis-Phytoene + Acceptor <=> all-trans-Phytofluene + Reduced acceptor (R09692, EC 1.3.99.28, 1.3.99.29, 1.3.99.31). Catalysed by phytoene desaturase: AS200_41680.
10) all-trans-Phytofluene <=> all-trans-zeta-Carotene. all-trans-Phytofluene + Acceptor <=> all-trans-zeta-Carotene + Reduced acceptor (R04787, EC 1.3.99.28, 1.3.99.29, 1.3.99.31). Catalysed by phytoene desaturase: AS200_41680.
11) all-trans-zeta-Carotene <=> all-trans-Neurosporene. all-trans-zeta-Carotene + Reduced acceptor + Oxygen <=> all-trans-Neurosporene + 2 H2O + Acceptor (R04798, EC 1.3.99.26, 1.3.99.28, 1.3.99.31). Catalysed by phytoene desaturase: AS200_41680.
12) all-trans-Neurosporene <=> Lycopene. all-trans-Neurosporene + Reduced acceptor + Oxygen <=> Lycopene + Acceptor + 2 H2O (R04800, EC 1.3.99.26, 1.3.99.31). Catalysed by phytoene desaturase: AS200_41680.

Ornithine-ammonia cycle (module M00978, complete in this genome):
1) Ammonia <=> L-Glutamine. ATP + L-Glutamate + Ammonia <=> ADP + Orthophosphate + L-Glutamine (R00253, EC 6.3.1.2). Catalysed by glutamine synthetase: AS200_00605, AS200_01365, AS200_08715, AS200_31615, AS200_31780, AS200_31870, AS200_35530.
2) L-Glutamine <=> Carbamoyl phosphate. 2 ATP + L-Glutamine + HCO3- + H2O <=> 2 ADP + Orthophosphate + L-Glutamate + Carbamoyl phosphate (R00575, EC 6.3.5.5). Catalysed by carbamoyl-phosphate synthase large subunit: carB (AS200_36270); carbamoyl-phosphate synthase small subunit: AS200_36265.
3) Carbamoyl phosphate <=> L-Citrulline. Carbamoyl phosphate + L-Ornithine <=> Orthophosphate + L-Citrulline (R01398, EC 2.1.3.3). Catalysed by ornithine carbamoyltransferase: AS200_00945, AS200_12535, AS200_25110, AS200_39700.
4) L-Citrulline <=> N-(L-Arginino)succinate. ATP + L-Citrulline + L-Aspartate <=> AMP + Diphosphate + N-(L-Arginino)succinate (R01954, EC 6.3.4.5). Catalysed by argininosuccinate synthase: AS200_07190.
5) N-(L-Arginino)succinate <=> L-Arginine. N-(L-Arginino)succinate <=> Fumarate + L-Arginine (R01086, EC 4.3.2.1). Catalysed by argininosuccinate lyase: AS200_00880, AS200_35765.
6) L-Arginine <=> CO2 + Ammonia. L-Arginine + 2 H2O <=> L-Ornithine + CO2 + 2 Ammonia (R13308, EC 3.5.3.27). Catalysed by arginine dihydrolase: AS200_37590.

Pantothenate biosynthesis, valine/L-aspartate => pantothenate (module M00119, complete in this genome):
1) L-Valine <=> 3-Methyl-2-oxobutanoic acid. Reaction R01214 (AS200_15810, AS200_35920), as in step 5 of module M00019.
2) 3-Methyl-2-oxobutanoic acid <=> 2-Dehydropantoate. 5,10-Methylenetetrahydrofolate + 3-Methyl-2-oxobutanoic acid + H2O <=> Tetrahydrofolate + 2-Dehydropantoate (R01226, EC 2.1.2.11). Catalysed by 3-methyl-2-oxobutanoate hydroxymethyltransferase: AS200_31555.
3) 2-Dehydropantoate <=> (R)-Pantoate. (R)-Pantoate + NADP+ <=> 2-Dehydropantoate + NADPH + H+ (R02472, EC 1.1.1.169). Catalysed by 2-dehydropantoate 2-reductase: AS200_10340, AS200_11805, AS200_30830.
4) New starting compound: L-Aspartate <=> beta-Alanine. L-Aspartate <=> beta-Alanine + CO2 (R00489, EC 4.1.1.11, 4.1.1.15). Catalysed by aspartate 1-decarboxylase: AS200_08060; glutamate decarboxylase: AS200_21845.
5) (R)-Pantoate + beta-Alanine <=> Pantothenate. ATP + (R)-Pantoate + beta-Alanine <=> AMP + Diphosphate + Pantothenate (R02473, EC 6.3.2.1). Catalysed by pantoate--beta-alanine ligase: AS200_21690.

Deferoxamine biosynthesis, lysine => deferoxamine E/B (module M01053, complete in this genome):
1) L-Lysine <=> Cadaverine. L-Lysine <=> Cadaverine + CO2 (R00462, EC 4.1.1.18). Catalysed by lysine decarboxylase: AS200_28455.
2) Cadaverine => N-Hydroxycadaverine. Cadaverine + FADH2 + Oxygen <=> N-Hydroxycadaverine + FAD + H2O (R13598, EC 1.14.13.-). Catalysed by putrescine/cadaverine/1,3-diaminopropane N-hydroxylase: AS200_28450, AS200_32920.
3) N-Hydroxycadaverine => N1-Hydroxy-N1-succinylcadaverine. N-Hydroxycadaverine + Succinyl-CoA <=> N1-Hydroxy-N1-succinylcadaverine + CoA (R13599, EC 2.3.1.-). Catalysed by hydroxycadaverine acyltransferase: AS200_28445.
4) N1-Hydroxy-N1-succinylcadaverine => Desferrioxamine G1. 3 N1-Hydroxy-N1-succinylcadaverine + ATP <=> Desferrioxamine G1 + Diphosphate + AMP + H2O (R13601, EC 6.3.2.-). Catalysed by desferrioxamine E synthetase: AS200_28440.
5) Desferrioxamine G1 => Desferrioxamine E. Desferrioxamine G1 + ATP <=> Desferrioxamine E + Diphosphate + AMP (R13602, EC 2.3.1.-). Catalysed by desferrioxamine E synthetase: AS200_28440.
6) From the product of step 2: N-Hydroxycadaverine => N-Hydroxy-N-acetylcadaverine. N-Hydroxycadaverine + Acetyl-CoA <=> N-Hydroxy-N-acetylcadaverine + CoA (R13600). Catalysed by hydroxycadaverine acyltransferase: AS200_28445.
7) N-Hydroxy-N-acetylcadaverine + N1-Hydroxy-N1-succinylcadaverine => Deferoxamine. Reaction R13603. No gene is listed for this step.

Leucine biosynthesis, 2-oxoisovalerate => 2-oxoisocaproate (module M00432, complete in this genome):
1) 3-Methyl-2-oxobutanoic acid + Acetyl-CoA <=> alpha-Isopropylmalate. alpha-Isopropylmalate + CoA <=> Acetyl-CoA + 3-Methyl-2-oxobutanoic acid + H2O (R01213, EC 2.3.3.13). Catalysed by 2-isopropylmalate synthase: AS200_15780, AS200_29890.
2) alpha-Isopropylmalate <=> (2R,3S)-3-Isopropylmalate. alpha-Isopropylmalate <=> 2-Isopropylmaleate + H2O (R03968, EC 4.2.1.33). Catalysed by 3-isopropylmalate/(R)-2-methylmalate dehydratase large subunit: AS200_15620; 3-isopropylmalate/(R)-2-methylmalate dehydratase small subunit: AS200_15615. Then: (2R,3S)-3-Isopropylmalate <=> 2-Isopropylmaleate + H2O (R04001, EC 4.2.1.33). Catalysed by 3-isopropylmalate/(R)-2-methylmalate dehydratase large subunit: AS200_15620; 3-isopropylmalate/(R)-2-methylmalate dehydratase small subunit: AS200_15615.
3) (2R,3S)-3-Isopropylmalate => 4-Methyl-2-oxopentanoate. (2R,3S)-3-Isopropylmalate + NAD+ <=> (2S)-2-Isopropyl-3-oxosuccinate + NADH + H+ (R04426, EC 1.1.1.85). Catalysed by 3-isopropylmalate dehydrogenase: AS200_15815. Then: 4-Methyl-2-oxopentanoate + CO2 <=> (2S)-2-Isopropyl-3-oxosuccinate (R01652). Non-enzymatic.

dTDP-L-Rha biosynthesis, Glc-1P => dTDP-L-Rha (module M00793, complete in this genome):
1) D-Glucose 1-phosphate <=> dTDP-glucose. dTTP + D-Glucose 1-phosphate <=> Diphosphate + dTDP-glucose (R02328, EC 2.7.7.24). Catalysed by glucose-1-phosphate thymidylyltransferase: AS200_01185, AS200_07375, AS200_43750.
2) dTDP-glucose <=> dTDP-4-oxo-6-deoxy-D-glucose. dTDP-glucose <=> dTDP-4-oxo-6-deoxy-D-glucose + H2O (R06513, EC 4.2.1.46). Catalysed by dTDP-glucose 4,6-dehydratase: AS200_01285, AS200_02150, AS200_06060, AS200_22740, AS200_43745.
3) dTDP-4-oxo-6-deoxy-D-glucose <=> dTDP-4-dehydro-beta-L-rhamnose (R06514, EC 5.1.3.13). Catalysed by dTDP-4-dehydrorhamnose 3,5-epimerase: AS200_06045, AS200_43760.
4) dTDP-4-dehydro-beta-L-rhamnose <=> dTDP-L-rhamnose. dTDP-L-rhamnose + NADP+ <=> dTDP-4-dehydro-beta-L-rhamnose + NADPH + H+ (R02777, EC 1.1.1.133). Catalysed by dTDP-4-dehydrorhamnose reductase: AS200_06055, AS200_42675, AS200_43740.

C10-C20 isoprenoid biosynthesis, bacteria (module M00364, complete in this genome):
1) Dimethylallyl diphosphate + Isopentenyl diphosphate <=> Geranyl diphosphate. Dimethylallyl diphosphate + Isopentenyl diphosphate <=> Diphosphate + Geranyl diphosphate (R01658, EC 2.5.1.1). Catalysed by geranylgeranyl diphosphate synthase, type I: AS200_08995, AS200_17480, AS200_40850, AS200_41685.
2) Geranyl diphosphate + Isopentenyl diphosphate <=> trans,trans-Farnesyl diphosphate. Geranyl diphosphate + Isopentenyl diphosphate <=> Diphosphate + trans,trans-Farnesyl diphosphate (R02003, EC 2.5.1.10). Catalysed by geranylgeranyl diphosphate synthase, type I: AS200_08995, AS200_17480, AS200_40850, AS200_41685.
3) trans,trans-Farnesyl diphosphate + Isopentenyl diphosphate <=> Geranylgeranyl diphosphate. trans,trans-Farnesyl diphosphate + Isopentenyl diphosphate <=> Diphosphate + Geranylgeranyl diphosphate (R02061, EC 2.5.1.29). Catalysed by geranylgeranyl diphosphate synthase, type I: AS200_08995, AS200_17480, AS200_40850, AS200_41685.

Heme biosynthesis, plants and bacteria, glutamate => heme (module M00121, partly present):
1) L-Glutamate <=> L-Glutamyl-tRNA(Glu). tRNA(Glu) + L-Glutamate + ATP <=> L-Glutamyl-tRNA(Glu) + Diphosphate + AMP (R05578, EC 6.1.1.17). Catalysed by glutamyl-tRNA synthetase: AS200_15670.
2) L-Glutamyl-tRNA(Glu) <=> (S)-4-Amino-5-oxopentanoate. Reaction R04109 (AS200_21395), as in step 1 of module M00846.
3) (S)-4-Amino-5-oxopentanoate <=> 5-Aminolevulinate. Reaction R02272 (AS200_21185, AS200_41370), as in step 2 of module M00846.
4) 5-Aminolevulinate <=> Porphobilinogen. Reaction R00036 (AS200_21380), as in step 3 of module M00846.
5) Porphobilinogen <=> Hydroxymethylbilane. Reaction R00084 (AS200_21390, AS200_41230), as in step 4 of module M00846.
6) Hydroxymethylbilane <=> Uroporphyrinogen III. Reaction R03165 (AS200_27635, AS200_21385), as in step 5 of module M00846.
7) Uroporphyrinogen III <=> Coproporphyrinogen III. Uroporphyrinogen III <=> Coproporphyrinogen III + 4 CO2 (R03197, EC 4.1.1.37). Catalysed by uroporphyrinogen decarboxylase: AS200_12305.
8) Coproporphyrinogen III <=> Protoporphyrinogen IX. Reaction R03220 or R06895. No gene is listed for this step.
9) Protoporphyrinogen IX <=> Protoporphyrin. Protoporphyrinogen IX + 3 Oxygen <=> Protoporphyrin + 3 Hydrogen peroxide (R03222, EC 1.3.3.4). Catalysed by protoporphyrinogen/coproporphyrinogen III oxidase: AS200_01240, AS200_12280. Alternatively: Protoporphyrinogen IX + 3 Quinone <=> Protoporphyrin + 3 Hydroquinone (R09489, EC 1.3.5.3). Catalysed by menaquinone-dependent protoporphyrinogen oxidase: AS200_03740, AS200_40125.
10) Protoporphyrin <=> Heme. Protoporphyrin + Fe2+ <=> Heme + 2 H+ (R00310, EC 4.98.1.1). Catalysed by protoporphyrin/coproporphyrin ferrochelatase: AS200_02960, AS200_12755.

Lysine biosynthesis, DAP aminotransferase pathway, aspartate => lysine (module M00527, partly present):
1) L-Aspartate <=> 4-Phospho-L-aspartate. Reaction R00480 (AS200_22340), as in step 1 of module M00018.
2) 4-Phospho-L-aspartate <=> L-Aspartate 4-semialdehyde. Reaction R02291 (AS200_22335, AS200_29135), as in step 2 of module M00018.
3) L-Aspartate 4-semialdehyde <=> (2S,4S)-4-Hydroxy-2,3,4,5-tetrahydrodipicolinate. L-Aspartate 4-semialdehyde + Pyruvate <=> (2S,4S)-4-Hydroxy-2,3,4,5-tetrahydrodipicolinate + H2O (R10147, EC 4.3.3.7). Catalysed by 4-hydroxy-tetrahydrodipicolinate synthase: AS200_13320, AS200_29920, AS200_33590, AS200_33730.
4) (2S,4S)-4-Hydroxy-2,3,4,5-tetrahydrodipicolinate <=> 2,3,4,5-Tetrahydrodipicolinate. 2,3,4,5-Tetrahydrodipicolinate + NAD+ + H2O <=> (2S,4S)-4-Hydroxy-2,3,4,5-tetrahydrodipicolinate + NADH + H+ (R04198, EC 1.17.1.8). Catalysed by 4-hydroxy-tetrahydrodipicolinate reductase: AS200_13345. Alternatively: 2,3,4,5-Tetrahydrodipicolinate + NADP+ + H2O <=> (2S,4S)-4-Hydroxy-2,3,4,5-tetrahydrodipicolinate + NADPH + H+ (R04199, EC 1.17.1.8). Catalysed by 4-hydroxy-tetrahydrodipicolinate reductase: AS200_13345.
5) 2,3,4,5-Tetrahydrodipicolinate <=> LL-2,6-Diaminoheptanedioate. Reaction R07613. No gene is listed for this step.
6) LL-2,6-Diaminoheptanedioate <=> meso-2,6-Diaminoheptanedioate (R02735, EC 5.1.1.7). Catalysed by diaminopimelate epimerase: AS200_13085.
7) meso-2,6-Diaminoheptanedioate <=> L-Lysine. meso-2,6-Diaminoheptanedioate <=> L-Lysine + CO2 (R00451, EC 4.1.1.20). Catalysed by diaminopimelate decarboxylase: AS200_02920, AS200_16730, AS200_27060.

Riboflavin biosynthesis, plants and bacteria, GTP => riboflavin/FMN/FAD (module M00125, partly present):
1) GTP <=> 2,5-Diamino-6-(5-phospho-D-ribosylamino)pyrimidin-4(3H)-one. GTP + 4 H2O <=> Formate + 2,5-Diamino-6-(5-phospho-D-ribosylamino)pyrimidin-4(3H)-one + 2 Orthophosphate (R00425, EC 3.5.4.25). Catalysed by GTP cyclohydrolase II: AS200_10140, AS200_24475; 3,4-dihydroxy 2-butanone 4-phosphate synthase / GTP cyclohydrolase II: AS200_36450.
2) 2,5-Diamino-6-(5-phospho-D-ribosylamino)pyrimidin-4(3H)-one <=> 5-Amino-6-(5'-phosphoribosylamino)uracil. Reaction R03459. No gene is listed for this step.
3) 5-Amino-6-(5'-phosphoribosylamino)uracil <=> 5-Amino-6-(5'-phospho-D-ribitylamino)uracil. Reaction R03458. No gene is listed for this step.
4) 5-Amino-6-(5'-phospho-D-ribitylamino)uracil <=> 5-Amino-6-(1-D-ribitylamino)uracil. 5-Amino-6-(5'-phospho-D-ribitylamino)uracil + H2O <=> 5-Amino-6-(1-D-ribitylamino)uracil + Orthophosphate (R07280, EC 3.1.3.104). Catalysed by FMN hydrolase / 5-amino-6-(5-phospho-D-ribitylamino)uracil phosphatase: AS200_00580.
5) New starting compound: D-Ribulose 5-phosphate <=> L-3,4-Dihydroxybutan-2-one 4-phosphate. D-Ribulose 5-phosphate <=> L-3,4-Dihydroxybutan-2-one 4-phosphate + Formate (R07281, EC 4.1.99.12). Catalysed by 3,4-dihydroxy 2-butanone 4-phosphate synthase / GTP cyclohydrolase II: AS200_36450.
6) 5-Amino-6-(1-D-ribitylamino)uracil + L-3,4-Dihydroxybutan-2-one 4-phosphate <=> 6,7-Dimethyl-8-(D-ribityl)lumazine. 5-Amino-6-(1-D-ribitylamino)uracil + L-3,4-Dihydroxybutan-2-one 4-phosphate <=> 6,7-Dimethyl-8-(D-ribityl)lumazine + 2 H2O + Orthophosphate (R04457, EC 2.5.1.78). Catalysed by 6,7-dimethyl-8-ribityllumazine synthase: AS200_36455.
7) 6,7-Dimethyl-8-(D-ribityl)lumazine <=> Riboflavin. 2 6,7-Dimethyl-8-(D-ribityl)lumazine <=> Riboflavin + 5-Amino-6-(1-D-ribitylamino)uracil (R00066, EC 2.5.1.9). Catalysed by riboflavin synthase: AS200_36440.
8) Riboflavin <=> FMN. ATP + Riboflavin <=> ADP + FMN (R00549, EC 2.7.1.26). Catalysed by riboflavin kinase / FMN adenylyltransferase: AS200_13600.
9) FMN <=> FAD. ATP + FMN <=> Diphosphate + FAD (R00161, EC 2.7.7.2). Catalysed by riboflavin kinase / FMN adenylyltransferase: AS200_13600.

Shikimate pathway, phosphoenolpyruvate + erythrose-4P => chorismate (module M00022, partly present):
1) Phosphoenolpyruvate + D-Erythrose 4-phosphate <=> 2-Dehydro-3-deoxy-D-arabino-heptonate 7-phosphate. Phosphoenolpyruvate + D-Erythrose 4-phosphate + H2O <=> 2-Dehydro-3-deoxy-D-arabino-heptonate 7-phosphate + Orthophosphate (R01826, EC 2.5.1.54). Catalysed by 3-deoxy-7-phosphoheptulonate synthase: AS200_32310.
2) 2-Dehydro-3-deoxy-D-arabino-heptonate 7-phosphate <=> 3-Dehydroquinate. 2-Dehydro-3-deoxy-D-arabino-heptonate 7-phosphate <=> 3-Dehydroquinate + Orthophosphate (R03083, EC 4.2.3.4). Catalysed by 3-dehydroquinate synthase: AS200_36215.
3) 3-Dehydroquinate <=> 3-Dehydroshikimate. 3-Dehydroquinate <=> 3-Dehydroshikimate + H2O (R03084, EC 4.2.1.10). Catalysed by 3-dehydroquinate dehydratase II: AS200_33280.
4) 3-Dehydroshikimate <=> Shikimate. Reaction R02413. No gene is listed for this step.
5) Shikimate <=> Shikimate 3-phosphate. ATP + Shikimate <=> ADP + Shikimate 3-phosphate (R02412, EC 2.7.1.71). Catalysed by shikimate kinase: AS200_36210.
6) Shikimate 3-phosphate <=> 5-O-(1-Carboxyvinyl)-3-phosphoshikimate. Phosphoenolpyruvate + Shikimate 3-phosphate <=> Orthophosphate + 5-O-(1-Carboxyvinyl)-3-phosphoshikimate (R03460, EC 2.5.1.19). Catalysed by 3-phosphoshikimate 1-carboxyvinyltransferase: AS200_17770, AS200_28585.
7) 5-O-(1-Carboxyvinyl)-3-phosphoshikimate <=> Chorismate. 5-O-(1-Carboxyvinyl)-3-phosphoshikimate <=> Chorismate + Orthophosphate (R01714, EC 4.2.3.5). Catalysed by chorismate synthase: AS200_36205.

Tryptophan biosynthesis, chorismate => tryptophan (module M00023, partly present):
1) Chorismate <=> Anthranilate. Chorismate + Ammonia <=> Anthranilate + Pyruvate + H2O (R00985, EC 4.1.3.27). Catalysed by anthranilate synthase component I: AS200_32700. Alternatively: Chorismate + L-Glutamine <=> Anthranilate + Pyruvate + L-Glutamate (R00986, EC 4.1.3.27). Catalysed by anthranilate synthase component I: AS200_32700.
2) Anthranilate <=> N-(5-Phospho-D-ribosyl)anthranilate. N-(5-Phospho-D-ribosyl)anthranilate + Diphosphate <=> Anthranilate + 5-Phospho-alpha-D-ribose 1-diphosphate (R01073, EC 2.4.2.18). Catalysed by anthranilate phosphoribosyltransferase: AS200_32165.
3) N-(5-Phospho-D-ribosyl)anthranilate <=> 1-(2-Carboxyphenylamino)-1-deoxy-D-ribulose 5-phosphate (R03509, EC 5.3.1.24). Catalysed by phosphoribosyl isomerase A: AS200_32665.
4) 1-(2-Carboxyphenylamino)-1-deoxy-D-ribulose 5-phosphate <=> Indoleglycerol phosphate. 1-(2-Carboxyphenylamino)-1-deoxy-D-ribulose 5-phosphate <=> Indoleglycerol phosphate + CO2 + H2O (R03508, EC 4.1.1.48). Catalysed by indole-3-glycerol phosphate synthase: AS200_32725.
5) Indoleglycerol phosphate <=> L-Tryptophan. L-Serine + Indoleglycerol phosphate <=> L-Tryptophan + D-Glyceraldehyde 3-phosphate + H2O (R02722, EC 4.2.1.20). Catalysed by tryptophan synthase alpha chain: AS200_32735; tryptophan synthase beta chain: AS200_32730.

Glyoxylate cycle (module M00012, partly present):
1) Acetyl-CoA + Oxaloacetate <=> Citrate. Citrate + CoA <=> Acetyl-CoA + H2O + Oxaloacetate (R00351, EC 2.3.3.1). Catalysed by citrate synthase: AS200_12850, AS200_12855, AS200_25785, AS200_28685.
2) Citrate <=> cis-Aconitate. Citrate <=> cis-Aconitate + H2O (R01325, EC 4.2.1.3). Catalysed by aconitate hydratase: acnA (AS200_12450).
3) cis-Aconitate <=> Isocitrate. Isocitrate <=> cis-Aconitate + H2O (R01900, EC 4.2.1.3). Catalysed by aconitate hydratase: acnA.
4) Isocitrate <=> Glyoxylate. Reaction R00479. No gene is listed for this step.
5) Acetyl-CoA + Glyoxylate <=> (S)-Malate. (S)-Malate + CoA <=> Acetyl-CoA + H2O + Glyoxylate (R00472, EC 2.3.3.9). Catalysed by malate synthase: AS200_11270.
6) (S)-Malate <=> Oxaloacetate. (S)-Malate + NAD+ <=> Oxaloacetate + NADH + H+ (R00342, EC 1.1.1.37). Catalysed by malate dehydrogenase: AS200_19665.

Trehalose biosynthesis, D-glucose-1P => trehalose (module M00565, partly present):
1) D-Glucose 1-phosphate <=> ADP-glucose. ATP + D-Glucose 1-phosphate <=> Diphosphate + ADP-glucose (R00948, EC 2.7.7.27). Catalysed by glucose-1-phosphate adenylyltransferase: AS200_08025.
2) ADP-glucose <=> Amylose. Reaction R02421. No gene is listed for this step.
3) Amylose <=> Starch (R02110, EC 2.4.1.18). Catalysed by 1,4-alpha-glucan branching enzyme: AS200_16285, AS200_41160.
4) Starch <=> Maltodextrin. Starch + n H2O <=> (n+1) Maltodextrin (R11261, EC 3.2.1.68). Catalysed by isoamylase: AS200_04125, AS200_11875, AS200_16200, AS200_41190.
5) Maltodextrin <=> 1-alpha-D-[(1->4)-alpha-D-Glucosyl](n-1)-alpha-D-glucopyranoside (R01824, EC 5.4.99.15). Catalysed by (1->4)-alpha-D-glucan 1-alpha-D-glucosylmutase: AS200_11880.
6) 1-alpha-D-[(1->4)-alpha-D-Glucosyl](n-1)-alpha-D-glucopyranoside <=> alpha,alpha-Trehalose. 1-alpha-D-[(1->4)-alpha-D-Glucosyl](n-1)-alpha-D-glucopyranoside + H2O <=> alpha,alpha-Trehalose + Maltodextrin (R11256, EC 3.2.1.141). Catalysed by maltooligosyltrehalose trehalohydrolase: AS200_11905.

Phenylalanine biosynthesis, chorismate => phenylpyruvate => phenylalanine (module M00024, partly present):
1) Chorismate <=> Prephenate (R01715, EC 5.4.99.5). Catalysed by chorismate mutase: AS200_32900; chorismate mutase: AS200_13730, AS200_19855; chorismate mutase: AS200_34520.
2) Prephenate <=> Phenylpyruvate. Prephenate <=> Phenylpyruvate + H2O + CO2 (R01373, EC 4.2.1.51). Catalysed by prephenate dehydratase: AS200_06905, AS200_23795.
3) Phenylpyruvate <=> L-Phenylalanine. L-Phenylalanine + 2-Oxoglutarate <=> Phenylpyruvate + L-Glutamate (R00694, EC 2.6.1.1, 2.6.1.9). Catalysed by aspartate aminotransferase: AS200_20395, AS200_22035; histidinol-phosphate aminotransferase: AS200_02460, AS200_02775, AS200_23700, AS200_32645, AS200_33935.

Ergothioneine biosynthesis, bacteria, histidine => ergothioneine (module M01062, partly present):
1) L-Glutamate + L-Cysteine => gamma-L-Glutamyl-L-cysteine. ATP + L-Glutamate + L-Cysteine <=> ADP + Orthophosphate + gamma-L-Glutamyl-L-cysteine (R00894, EC 6.3.2.2). Catalysed by glutamate---cysteine ligase: AS200_07580.
2) New starting compound: L-Histidine => Hercynine. L-Histidine + 3 S-Adenosyl-L-methionine + H+ <=> Hercynine + 3 S-Adenosyl-L-homocysteine (R01169, EC 2.1.1.44). Catalysed by L-histidine Nalpha-methyltransferase: AS200_07595.
3) gamma-L-Glutamyl-L-cysteine + Hercynine => gamma-L-Glutamyl-S-(hercyn-2-yl)-L-cysteine S-oxide. Hercynine + gamma-L-Glutamyl-L-cysteine + Oxygen <=> gamma-L-Glutamyl-S-(hercyn-2-yl)-L-cysteine S-oxide + H2O (R11013, EC 1.14.99.50). Catalysed by gamma-glutamyl hercynylcysteine S-oxide synthase: AS200_07585.
4) gamma-L-Glutamyl-S-(hercyn-2-yl)-L-cysteine S-oxide => S-(Hercyn-2-yl)-L-cysteine S-oxide. gamma-L-Glutamyl-S-(hercyn-2-yl)-L-cysteine S-oxide + H2O <=> S-(Hercyn-2-yl)-L-cysteine S-oxide + L-Glutamate (R11021, EC 3.5.1.118). Catalysed by gamma-glutamyl hercynylcysteine S-oxide hydrolase: AS200_07590.
5) S-(Hercyn-2-yl)-L-cysteine S-oxide => Ergothioneine. Reaction R11023. No gene is listed for this step.

dTDP-L-olivose biosynthesis (module M00801, partly present):
1) dTDP-4-oxo-6-deoxy-D-glucose <=> dTDP-3,4-dioxo-2,6-dideoxy-D-glucose. dTDP-4-oxo-6-deoxy-D-glucose <=> dTDP-3,4-dioxo-2,6-dideoxy-D-glucose + H2O (R05518, EC 4.2.1.159). Catalysed by dTDP-4-dehydro-6-deoxy-alpha-D-glucopyranose 2,3-dehydratase: AS200_01290.
2) dTDP-3,4-dioxo-2,6-dideoxy-D-glucose <=> dTDP-4-oxo-2,6-dideoxy-D-glucose. dTDP-3,4-dioxo-2,6-dideoxy-D-glucose + NADPH + H+ <=> dTDP-4-oxo-2,6-dideoxy-D-glucose + NADP+ (R05526, EC 1.1.1.384). Catalysed by dTDP-3,4-didehydro-2,6-dideoxy-alpha-D-glucose 3-reductase: AS200_01190.
3) dTDP-4-oxo-2,6-dideoxy-D-glucose <=> dTDP-4-oxo-2,6-dideoxy-L-mannose. Reaction R08597. No gene is listed for this step.
4) dTDP-4-oxo-2,6-dideoxy-L-mannose <=> dTDP-L-olivose. Reaction R06434. No gene is listed for this step.

Zeaxanthin biosynthesis, lycopene => beta-carotene => zeaxanthin (module M01045, partly present):
1) Lycopene <=> gamma-Carotene (R05341, EC 5.5.1.19). Catalysed by lycopene beta-cyclase: AS200_41695.
2) gamma-Carotene <=> beta-Carotene (R03824, EC 5.5.1.19). Catalysed by lycopene beta-cyclase: AS200_41695.
